Glycolysis and Gluconeogenesis in Borreliella burgdorferi B31
Subsystem of Borrelia_burgdorferi_B31_SEED_model (yw595/SEED), a genome-scale metabolic model of Borreliella burgdorferi B31. It holds 5 reactions and 6 genes.
The model file names no subsystems; reactions are grouped by the subsystem or pathway that their identifiers have in BiGG, VMH, KEGG or MetaCyc, so a group may be only a fragment of its pathway.

1. D-Glyceraldehyde-3-phosphate:NAD+ oxidoreductase(phosphorylating) (rxn00781), EC 1.2.1.13
   NAD + Phosphate + Glyceraldehyde3-phosphate ⇌ NADH + 1,3-Bisphospho-D-glycerate  (cytosol)
   Genes: peg.441

2. ATP:3-phospho-D-glycerate 1-phosphotransferase (rxn01100), EC 2.7.2.3
   ATP + H+ + 3-Phosphoglycerate ⇌ ADP + 1,3-Bisphospho-D-glycerate  (cytosol)
   Genes: peg.440

3. 2-Phospho-D-glycerate 2,3-phosphomutase (rxn01106), EC 5.4.2.4
   2-Phospho-D-glycerate ⇌ 3-Phosphoglycerate  (cytosol)
   Genes: peg.1042

4. 2-Phospho-D-glycerate hydro-lyase (rxn00459), EC 4.2.1.11
   2-Phospho-D-glycerate ⇌ H2O + Phosphoenolpyruvate  (cytosol)
   Genes: peg.721

5. Pyrophosphate:D-fructose-6-phosphate 1-phosphotransferase (rxn00551), EC 2.7.1.90
   PPi + D-fructose-6-phosphate ⇌ Phosphate + H+ + D-fructose-1,6-bisphosphate  (cytosol)
   Genes: (peg.1111) or (peg.404)